One subsystem of eco_Lim_v2 (matthewmoore1/Limonene-Project), a genome-scale metabolic model of Escherichia coli str. K-12 substr. MG1655: 9 reactions and 10 genes.
The model file names no subsystems; reactions are grouped by the subsystem or pathway that their identifiers have in BiGG, VMH, KEGG or MetaCyc, so a group may be only a fragment of its pathway.

reaction | equation | compartment | EC | gene rule | PMID
adenosine transport in via proton symport, reversible (periplasm) | Adenosine [periplasm] + H+ [periplasm] <-> Adenosine [cytoplasm] + H+ [cytoplasm] | several | - | xapB | -
D-lactate transport via diffusion (extracellular to periplasm) | D-Lactate [extracellular] <-> D-Lactate [periplasm] | several | - | phoE or ompF or ompN or ompC | -
D-lactate transport via proton symport (periplasm) | H+ [periplasm] + D-Lactate [periplasm] <-> H+ [cytoplasm] + D-Lactate [cytoplasm] | several | - | lldP or glcA | -
DsbA protein reoxidation reaction (aerobic) | periplasmic protein disulfide isomerase I (reduced) [periplasm] + Ubiquinone-8 [cytoplasm] -> periplasmic protein disulfide isomerase I (oxidized) [periplasm] + Ubiquinol-8 [cytoplasm] | several | - | dsbA and dsbB | -
DsbA protein reoxidation reaction (anaerobic) | periplasmic protein disulfide isomerase I (reduced) [periplasm] + Menaquinone 8 [cytoplasm] -> periplasmic protein disulfide isomerase I (oxidized) [periplasm] + Menaquinol 8 [cytoplasm] | several | - | dsbA and dsbB | -
D-glucose transport via diffusion (extracellular to periplasm) irreversible | D-Glucose [extracellular] -> D-Glucose [periplasm] | several | - | lamB | -
inosine transport in via proton symport, reversible (periplasm) | H+ [periplasm] + Inosine [periplasm] <-> H+ [cytoplasm] + Inosine [cytoplasm] | several | - | xapB | -
L-lactate transport via diffusion (extracellular to periplasm) | L-Lactate [extracellular] <-> L-Lactate [periplasm] | several | - | ompF or ompN or ompC or phoE | -
L-lactate reversible transport via proton symport (periplasm) | H+ [periplasm] + L-Lactate [periplasm] <-> H+ [cytoplasm] + L-Lactate [cytoplasm] | several | - | lldP or glcA | -

Genes: xapB, lldP, glcA, phoE, ompF, ompN, ompC, dsbA, dsbB, lamB

Subsystem: Transport